One subsystem of bg11-EX_photon_e:95.61-wt_30Context_Model (extrevaro/e-merlin), a genome-scale metabolic model of an organism or community that the file does not name: 39 reactions and 28 genes.
The model file names no subsystems; reactions are grouped by the subsystem or pathway that their identifiers have in BiGG, VMH, KEGG or MetaCyc, so a group may be only a fragment of its pathway.

1. Adenylate cyclase, EC 4.6.1.1
   ATP C10H12N5O13P3 => Diphosphate + CAMP C10H11N5O6P  (cytosol)
   Genes: SGL_RS03900 or SGL_RS08340 or SGL_RS08610

2. ADPribose diphosphatase, EC 3.6.1.13
   H2O + ADPribose C15H21N5O14P2 => Alpha-D-Ribose 5-phosphate + 2 H+ + AMP C10H12N5O7P  (cytosol)
   Genes: SGL_RS02230 or SGL_RS05525

3. Deoxyadenylate kinase, EC 2.7.4.11, 2.7.4.13, 2.7.4.3
   ATP C10H12N5O13P3 + DAMP C10H12N5O6P <=> ADP C10H12N5O10P2 + DADP C10H12N5O9P2  (cytosol)
   Genes: SGL_RS02195 or SGL_RS05755

4. Nucleoside-diphosphate kinase (ATP:dADP), EC 2.7.4.6
   ATP C10H12N5O13P3 + DADP C10H12N5O9P2 <=> ADP C10H12N5O10P2 + DATP C10H12N5O12P3  (cytosol)
   Genes: SGL_RS12365

5. Adenylate kinase, EC 2.7.4.3
   ATP C10H12N5O13P3 + AMP C10H12N5O7P <=> 2 ADP C10H12N5O10P2  (cytosol)
   Genes: SGL_RS02195 or SGL_RS05755

6. Cytosine deaminase, EC 3.5.4.1
   H2O + H+ + Cytosine => Ammonium + Uracil  (cytosol)
   Genes: SGL_RS06770

7. Uracil phosphoribosyltransferase, EC 2.4.2.9
   5-Phospho-alpha-D-ribose 1-diphosphate + Uracil => Diphosphate + UMP C9H11N2O9P  (cytosol)
   Genes: SGL_RS02850 or SGL_RS14540

8. UMP kinase, EC 2.7.4.14, 2.7.4.22, 2.7.4.4
   ATP C10H12N5O13P3 + UMP C9H11N2O9P <=> ADP C10H12N5O10P2 + UDP C9H11N2O12P2  (cytosol)
   Genes: SGL_RS10105 or SGL_RS12175

9. Nucleoside-diphosphate kinase (ATP:UDP), EC 2.7.4.6
   ATP C10H12N5O13P3 + UDP C9H11N2O12P2 <=> ADP C10H12N5O10P2 + UTP C9H11N2O15P3  (cytosol)
   Genes: SGL_RS12365

10. Nucleoside triphosphate pyrophosphorylase (utp), EC 3.6.1.8, 3.6.1.9
   H2O + UTP C9H11N2O15P3 => H+ + Diphosphate + UMP C9H11N2O9P  (cytosol)
   Genes: SGL_RS04290

11. Pyruvate kinase(2), EC 2.7.1.40
   H+ + Phosphoenolpyruvate + UDP C9H11N2O12P2 => Pyruvate + UTP C9H11N2O15P3  (cytosol)
   Genes: SGL_RS07035 or SGL_RS15640

12. Ribonucleoside-diphosphate reductase (UDP), EC 1.17.4.1
   UDP C9H11N2O12P2 + Reduced thioredoxin => H2O + DUDP C9H11N2O11P2 + Oxidized thioredoxin  (cytosol)
   Genes: SGL_RS04290

13. Nucleoside-diphosphate kinase (ATP:dUDP), EC 2.7.4.6
   ATP C10H12N5O13P3 + DUDP C9H11N2O11P2 <=> ADP C10H12N5O10P2 + DUTP C9H11N2O14P3  (cytosol)
   Genes: SGL_RS12365

14. Uridylate kinase (dUMP), EC 2.7.4.13, 2.7.4.4, 2.7.4.9
   ATP C10H12N5O13P3 + DUMP C9H11N2O8P <=> ADP C10H12N5O10P2 + DUDP C9H11N2O11P2  (cytosol)
   Genes: SGL_RS12945

15. Guanylate cyclase, EC 4.6.1.1, 4.6.1.2
   GTP C10H12N5O14P3 => Diphosphate + 3',5'-Cyclic GMP  (cytosol)
   Genes: SGL_RS03900 or SGL_RS08340 or SGL_RS08610

16. Nicotinate-nucleotide adenylyltransferase, EC 2.7.7.1, 2.7.7.18
   ATP C10H12N5O13P3 + H+ + Nicotinate D-ribonucleotide <=> Diphosphate + Deamino-NAD+  (cytosol)
   Genes: SGL_RS05460 or SGL_RS16030

17. Nucleoside-diphosphate kinase (ATP:GDP), EC 2.7.4.6
   ATP C10H12N5O13P3 + GDP C10H12N5O11P2 <=> ADP C10H12N5O10P2 + GTP C10H12N5O14P3  (cytosol)
   Genes: SGL_RS12365

18. Thymidine kinase (ATP:thymidine), EC 2.7.1.145, 2.7.1.21
   ATP C10H12N5O13P3 + Thymidine C10H14N2O5 => ADP C10H12N5O10P2 + H+ + DTMP C10H13N2O8P  (cytosol)
   Genes: SGL_RS12945

19. DTMP kinase, EC 2.7.4.12, 2.7.4.13, 2.7.4.9
   ATP C10H12N5O13P3 + DTMP C10H13N2O8P <=> ADP C10H12N5O10P2 + DTDP C10H13N2O11P2  (cytosol)
   Genes: SGL_RS12945

20. Nucleoside-diphosphate kinase (ATP:dTDP), EC 2.7.4.6
   ATP C10H12N5O13P3 + DTDP C10H13N2O11P2 <=> ADP C10H12N5O10P2 + DTTP C10H13N2O14P3  (cytosol)
   Genes: SGL_RS12365

21. Thymidylate synthase, EC 2.1.1.45
   5,10-Methylenetetrahydrofolate + DUMP C9H11N2O8P => 7,8-Dihydrofolate + DTMP C10H13N2O8P  (cytosol)
   Genes: SGL_RS04435

22. Pyruvate kinase(3), EC 2.7.1.40
   H+ + GDP C10H12N5O11P2 + Phosphoenolpyruvate => GTP C10H12N5O14P3 + Pyruvate  (cytosol)
   Genes: SGL_RS07035 or SGL_RS15640

23. Ribonucleoside-diphosphate reductase (GDP), EC 1.17.4.1
   GDP C10H12N5O11P2 + Reduced thioredoxin => H2O + DGDP C10H12N5O10P2 + Oxidized thioredoxin  (cytosol)
   Genes: SGL_RS10995 and SGL_RS18250

24. Nucleoside-diphosphate kinase (ATP:dGDP), EC 2.7.4.6
   ATP C10H12N5O13P3 + DGDP C10H12N5O10P2 <=> ADP C10H12N5O10P2 + DGTP C10H12N5O13P3  (cytosol)
   Genes: SGL_RS12365

25. Nucleoside triphosphate tripolyhydrolase, EC 3.1.5.1
   H2O + DGTP C10H12N5O13P3 => Inorganic triphosphate + Deoxyguanosine  (cytosol)
   Genes: SGL_RS14375

26. Ribonucleoside-diphosphate reductase (ADP), EC 1.17.4.1
   ADP C10H12N5O10P2 + Reduced thioredoxin => H2O + DADP C10H12N5O9P2 + Oxidized thioredoxin  (cytosol)
   Genes: SGL_RS10995 and SGL_RS18250

27. Nucleoside triphosphate pyrophosphorylase (gtp), EC 3.6.1.-, 3.6.1.8, 3.6.1.9
   H2O + GTP C10H12N5O14P3 => GMP C10H12N5O8P + H+ + Diphosphate  (cytosol)
   Genes: SGL_RS10995 and SGL_RS18250

28. Guanylate kinase (GMP:ATP), EC 2.7.4.8
   ATP C10H12N5O13P3 + GMP C10H12N5O8P <=> ADP C10H12N5O10P2 + GDP C10H12N5O11P2  (cytosol)
   Genes: SGL_RS02240

29. 5'-nucleotidase (AMP), EC 3.1.3.5
   H2O + AMP C10H12N5O7P => Phosphate + Adenosine  (cytosol)
   Genes: SGL_RS06530 or SGL_RS18120

30. Purine-nucleoside phosphorylase (Adenosine), EC 2.4.2.1
   Phosphate + Adenosine <=> Adenine + Alpha-D-Ribose 1-phosphate  (cytosol)

31. Adenine phosphoribosyltransferase, EC 2.4.2.7, 2.4.2.8
   Adenine + 5-Phospho-alpha-D-ribose 1-diphosphate => Diphosphate + AMP C10H12N5O7P  (cytosol)
   Genes: SGL_RS09235

32. DCTP deaminase, EC 3.5.4.13
   H2O + H+ + DCTP C9H12N3O13P3 => Ammonium + DUTP C9H11N2O14P3  (cytosol)
   Genes: SGL_RS10020

33. Cytidylate kinase (CMP), EC 2.7.4.14, 2.7.4.25
   ATP C10H12N5O13P3 + CMP C9H12N3O8P <=> ADP C10H12N5O10P2 + CDP C9H12N3O11P2  (cytosol)
   Genes: SGL_RS10105

34. Nucleoside-diphosphate kinase (ATP:CDP), EC 2.7.4.6
   ATP C10H12N5O13P3 + CDP C9H12N3O11P2 <=> ADP C10H12N5O10P2 + CTP C9H12N3O14P3  (cytosol)
   Genes: SGL_RS12365

35. Nucleoside triphosphate pyrophosphorylase (ctp), EC 3.6.1.65, 3.6.1.8, 3.6.1.9
   H2O + CTP C9H12N3O14P3 => H+ + Diphosphate + CMP C9H12N3O8P  (cytosol)
   Genes: SGL_RS04290

36. 5'-nucleotidase (CMP), EC 3.1.3.5, 3.1.3.91
   H2O + CMP C9H12N3O8P => Phosphate + Cytidine  (cytosol)
   Genes: SGL_RS06530 or SGL_RS18120

37. Pyruvate kinase(4), EC 2.7.1.40
   H+ + CDP C9H12N3O11P2 + Phosphoenolpyruvate => Pyruvate + CTP C9H12N3O14P3  (cytosol)
   Genes: SGL_RS07035 or SGL_RS15640

38. Ribonucleoside-diphosphate reductase (CDP), EC 1.17.4.1
   CDP C9H12N3O11P2 + Reduced thioredoxin => H2O + DCDP C9H12N3O10P2 + Oxidized thioredoxin  (cytosol)
   Genes: SGL_RS10995 and SGL_RS18250

39. Nucleoside-diphosphate kinase (ATP:dCDP), EC 2.7.4.6
   ATP C10H12N5O13P3 + DCDP C9H12N3O10P2 <=> ADP C10H12N5O10P2 + DCTP C9H12N3O13P3  (cytosol)
   Genes: SGL_RS12365

Genes: SGL_RS03900, SGL_RS08340, SGL_RS08610, SGL_RS02230, SGL_RS05525, SGL_RS12945, SGL_RS10020, SGL_RS02195, SGL_RS05755, SGL_RS09235, SGL_RS06770, SGL_RS10105, SGL_RS02240, SGL_RS05460, SGL_RS16030, SGL_RS12365, SGL_RS14375, SGL_RS04435, SGL_RS12175, SGL_RS07035, SGL_RS15640, SGL_RS10995, SGL_RS18250, SGL_RS04290, SGL_RS02850, SGL_RS14540, SGL_RS06530, SGL_RS18120

Subsystem: Nucleotide Salvage Pathway